Respiration in Parabacteroides distasonis CL03T12C09
Subsystem of AGORA2 Parabacteroides distasonis CL03T12C09, a genome-scale metabolic model of Parabacteroides distasonis CL03T12C09, version 2.01. It holds 16 reactions and 13 genes.
Reactions are grouped by the subsystem they have in other AGORA2 strains.

reaction | equation | compartment | EC | gene rule | PMID
ATP synthase (four protons for one ATP), periplasmatic | ADP [cytoplasm] + 4 proton [periplasm] + hydrogenphosphate [cytoplasm] => ATP [cytoplasm] + Water [cytoplasm] + 3 proton [cytoplasm] | several | - | - | -
cytochrome oxidase bd (ubiquinol-8: 2 protons), periplasmatic | 2 proton [cytoplasm] + 0.5 O2 [cytoplasm] + Ubiquinol-8 [cytoplasm] => Water [cytoplasm] + 2 proton [periplasm] + Ubiquinone-8 [cytoplasm] | several | - | - | -
Fe2 NAD oxidoreductase | 2 Fe2+ + proton + Nicotinamide adenine dinucleotide <=> 2 Fe3+ + Nicotinamide adenine dinucleotide - reduced | cytoplasm | - | HMPREF1075_RS09860 or HMPREF1075_RS09850 | -
flavin reductase (NAD) | proton + Nicotinamide adenine dinucleotide - reduced + Riboflavin => Nicotinamide adenine dinucleotide + Reduced riboflavin | cytoplasm | 1.5.1.36, 1.5.1.41 | HMPREF1075_RS19915 | -
D-glyceraldehyde-3-phosphate:ferredoxin oxidoreductase, irreversible | Oxidized ferredoxin + Glyceraldehyde 3-phosphate + Water => 3-Phospho-D-glycerate + Reduced ferredoxin + proton | cytoplasm | - | WP_005855037.1 | -
hydrogenase (ubiquinone-8: 2 protons), periplasmatic | Hydrogen [cytoplasm] + 2 proton [cytoplasm] + Ubiquinone-8 [cytoplasm] => 2 proton [periplasm] + Ubiquinol-8 [cytoplasm] | several | - | - | -
Hydrogenase (Demethylmenaquinone-8: 2 protons) | 2-Demethylmenaquinone 8 + Hydrogen => 2-Demethylmenaquinol 8 | cytoplasm | 1.12.99.6 | HMPREF1075_RS03110 and HMPREF1075_RS03115 | -
NADH dehydrogenase (ubiquinone-8 ) | proton + Nicotinamide adenine dinucleotide - reduced + Ubiquinone-8 => Nicotinamide adenine dinucleotide + Ubiquinol-8 | cytoplasm | 1.6.5.3 | HMPREF1075_RS03560 or FQN59_RS21345 [WP_005857033.1] or WP_005857037.1 | -
NADH dehydrogenase (demethylmenaquinone-8 & 0 protons) | 2-Demethylmenaquinone 8 + proton + Nicotinamide adenine dinucleotide - reduced => 2-Demethylmenaquinol 8 + Nicotinamide adenine dinucleotide | cytoplasm | 1.6.5.3 | WP_005857037.1 or FQN59_RS21345 [WP_005857033.1] or HMPREF1075_RS03560 | -
Ammonia-forming cytochrome c nitrite reductase, periplasmic (Ubiquinol), periplasmatic | 2 proton [periplasm] + Nitrite [periplasm] + 3 Ubiquinol-8 [cytoplasm] => 2 Water [periplasm] + Ammonium [periplasm] + 3 Ubiquinone-8 [cytoplasm] | several | - | - | -
Cytochrome c nitrite reductase | 6 Ferricytochrome c + 2 Water + Ammonium <=> 6 Ferrocytochrome C + 8 proton + Nitrite | cytoplasm | 1.7.2.2 | HMPREF1075_RS03835 or HMPREF1075_RS09585 | -
sn-glycerol 3-phosphate:quinone oxidoreductase | Glycerol 3-phosphate + Chinone <=> Dihydroxyacetone phosphate + Hydroquinone | cytoplasm | - | FQN59_RS14285 [WP_005861487.1] or HMPREF1075_RS03085 | -
cytochrome oxidase bd (menaquinol-8: 2 protons), periplasmatic | 2 proton [cytoplasm] + Menaquinol 8 [cytoplasm] + 0.5 O2 [cytoplasm] => Water [cytoplasm] + 2 proton [periplasm] + Menaquinone 8 [cytoplasm] | several | - | - | -
Hydrogenase (menaquinone8: 2 protons), periplasmatic | Hydrogen [cytoplasm] + 2 proton [cytoplasm] + Menaquinone 8 [cytoplasm] => 2 proton [periplasm] + Menaquinol 8 [cytoplasm] | several | - | - | -
Ammonia-forming cytochrome c nitrite reductase, periplasmic (Menaquinol), periplasmatic | 2 proton [periplasm] + 3 Menaquinol 8 [cytoplasm] + Nitrite [periplasm] => 2 Water [periplasm] + 3 Menaquinone 8 [cytoplasm] + Ammonium [periplasm] | several | - | - | -
NADH dehydrogenase (menaquinone-8 & 0 protons) | proton + Menaquinone 8 + Nicotinamide adenine dinucleotide - reduced => Menaquinol 8 + Nicotinamide adenine dinucleotide | cytoplasm | 1.6.5.3 | HMPREF1075_RS03560 or WP_005857037.1 or FQN59_RS21345 [WP_005857033.1] | -

Genes: HMPREF1075_RS09860, HMPREF1075_RS09850, HMPREF1075_RS19915, WP_005855037.1, HMPREF1075_RS03110, HMPREF1075_RS03115, HMPREF1075_RS03560, WP_005857037.1, FQN59_RS21345, HMPREF1075_RS03835, HMPREF1075_RS09585, FQN59_RS14285, HMPREF1075_RS03085